One subsystem of AGORA2 Ruminococcus bicirculans ERR1022485, a genome-scale metabolic model of Ruminococcus bicirculans ERR1022485, version 2.01: 10 reactions and 11 genes.

1. ATP phosphoribosyltransferase, EC 2.4.2.17
   ATP + 5-Phospho-alpha-D-ribose 1-diphosphate -> Diphosphate + 1-(5-Phosphoribosyl)-ATP  (cytosol)
   Genes: ERR1022485.contigs.RAST.CDS.2663 or (unknown gene and ERR1022485.contigs.RAST.CDS.2664)
   MetaNetX MNXR68424

2. phosphoribosyl-ATP pyrophosphatase, EC 3.6.1.31
   H2O + 1-(5-Phosphoribosyl)-ATP -> H+ + Diphosphate + 1-(5-Phosphoribosyl)-AMP  (cytosol)
   Genes: (ERR1022485.contigs.RAST.CDS.2657 or ERR1022485.contigs.RAST.CDS.2656) and (ERR1022485.contigs.RAST.CDS.2657 or ERR1022485.contigs.RAST.CDS.2656)
   MetaNetX MNXR4426

3. phosphoribosyl-AMP cyclohydrolase, EC 3.5.4.19
   H2O + 1-(5-Phosphoribosyl)-AMP -> 1-(5-Phosphoribosyl)-5-[(5-phosphoribosylamino)methylideneamino]imidazole-4-carboxamide  (cytosol)
   Genes: (ERR1022485.contigs.RAST.CDS.2656 or ERR1022485.contigs.RAST.CDS.2657) and (ERR1022485.contigs.RAST.CDS.2657 or ERR1022485.contigs.RAST.CDS.2656)
   MetaNetX MNXR4424

4. 1-(5-phosphoribosyl)-5-[(5-phosphoribosylamino)methylideneamino)imidazole-4-carboxamide isomerase, EC 5.3.1.16
   1-(5-Phosphoribosyl)-5-[(5-phosphoribosylamino)methylideneamino]imidazole-4-carboxamide <-> 5-[(5-phospho-1-deoxyribulos-1-ylamino)methylideneamino]-1-(5-phosphoribosyl)imidazole-4-carboxamide  (cytosol)
   Genes: ERR1022485.contigs.RAST.CDS.2157
   MetaNetX MNXR4439

5. Imidazole-glycerol-3-phosphate synthase, EC 2.4.2.-
   L-glutamine + 5-[(5-phospho-1-deoxyribulos-1-ylamino)methylideneamino]-1-(5-phosphoribosyl)imidazole-4-carboxamide -> 5-Amino-1-(5-Phospho-D-ribosyl)imidazole-4-carboxamide + D-erythro-1-(Imidazol-4-yl)glycerol 3-phosphate + L-glutamate + H+  (cytosol)
   Genes: ERR1022485.contigs.RAST.CDS.2660 and ERR1022485.contigs.RAST.CDS.2659
   MetaNetX MNXR31741

6. imidazoleglycerol-phosphate dehydratase, EC 4.2.1.19
   D-erythro-1-(Imidazol-4-yl)glycerol 3-phosphate -> H2O + 3-(Imidazol-4-yl)-2-oxopropyl phosphate  (cytosol)
   Genes: ERR1022485.contigs.RAST.CDS.2661
   MetaNetX MNXR3090

7. Histidinol-phosphate aminotransferase (EC 2.6.1.9)
   2-Oxoglutarate + L-Histidinol phosphate <-> L-glutamate + 3-(Imidazol-4-yl)-2-oxopropyl phosphate  (cytosol)
   Genes: ERR1022485.contigs.RAST.CDS.851 and unknown gene
   MetaNetX MNXR31722

8. histidinol-phosphatase, EC 3.1.3.15
   H2O + L-Histidinol phosphate -> L-Histidinol + phosphate  (cytosol)
   Genes: ERR1022485.contigs.RAST.CDS.144
   MetaNetX MNXR2969

9. L-histidinol:NAD+ oxidoreductase
   L-Histidinol + NAD+ <-> H+ + L-Histidinal + NADH  (cytosol)
   Genes: ERR1022485.contigs.RAST.CDS.2662
   MetaNetX MNXR58251

10. L-histidinal:NAD+ oxidoreductase
   H2O + L-Histidinal + NAD+ -> 2 H+ + L-histidine + NADH  (cytosol)
   Genes: ERR1022485.contigs.RAST.CDS.2662
   MetaNetX MNXR59227

Genes: ERR1022485.contigs.RAST.CDS.2663, ERR1022485.contigs.RAST.CDS.2664, ERR1022485.contigs.RAST.CDS.2662, ERR1022485.contigs.RAST.CDS.144, ERR1022485.contigs.RAST.CDS.851, ERR1022485.contigs.RAST.CDS.2660, ERR1022485.contigs.RAST.CDS.2659, ERR1022485.contigs.RAST.CDS.2661, ERR1022485.contigs.RAST.CDS.2656, ERR1022485.contigs.RAST.CDS.2657, ERR1022485.contigs.RAST.CDS.2157

Subsystem: Histidine metabolism